One subsystem of 11172 (SBRG/Pseudomonas_putida_GEMs), a genome-scale metabolic model of an organism or community that the file does not name: 51 reactions and 64 genes.
The model file names no subsystems; reactions are grouped by the subsystem or pathway that their identifiers have in BiGG, VMH, KEGG or MetaCyc, so a group may be only a fragment of its pathway.

1. 1 3 diaminopromane transport via ABC system periplasm
   1 3 Diaminopropane [compartment p] + ATP [cytosol] + H2O [cytosol] → 1 3 Diaminopropane [cytosol] + ADP [cytosol] + H+ [cytosol] + Phosphate [cytosol]

2. cadaverine transport via ABC system periplasm
   1,5-Diaminopentane [compartment p] + ATP [cytosol] + H2O [cytosol] → 1,5-Diaminopentane [cytosol] + ADP [cytosol] + H+ [cytosol] + Phosphate [cytosol]

3. GABA transport via ABC system periplasm
   4-Aminobutanoate [compartment p] + ATP [cytosol] + H2O [cytosol] → 4-Aminobutanoate [cytosol] + ADP [cytosol] + H+ [cytosol] + Phosphate [cytosol]
   Genes: PP_3814 and PP_3815 and PP_3816 and PP_3817

4. cis 4 Hydroxy D proline transport via ABC system
   Cis 4 Hydroxy D proline [compartment p] + ATP [cytosol] + H2O [cytosol] → Cis 4 Hydroxy D proline [cytosol] + ADP [cytosol] + H+ [cytosol] + Phosphate [cytosol]
   Genes: PP_1259

5. trans 4 Hydroxy D proline transport via ABC system
   Trans 4 Hydroxy L proline [compartment p] + ATP [cytosol] + H2O [cytosol] → Trans 4 Hydroxy L proline [cytosol] + ADP [cytosol] + H+ [cytosol] + Phosphate [cytosol]
   Genes: PP_1259

6. D amino valeric acid transport via ABC system periplasm
   5-Aminopentanoate [compartment p] + ATP [cytosol] + H2O [cytosol] → 5-Aminopentanoate [cytosol] + ADP [cytosol] + H+ [cytosol] + Phosphate [cytosol]
   Genes: PP_1137 and PP_1138 and PP_1139 and PP_1140 and PP_1141

7. L oxoproline transport via ABC system
   5-Oxoproline [compartment p] + ATP [cytosol] + H2O [cytosol] → 5-Oxoproline [cytosol] + ADP [cytosol] + H+ [cytosol] + Phosphate [cytosol]

8. agmatine transport via ABC system periplasm
   Agmatine [compartment p] + ATP [cytosol] + H2O [cytosol] → ADP [cytosol] + Agmatine [cytosol] + H+ [cytosol] + Phosphate [cytosol]

9. L Alaninylglutamate LalaLglu transport via ABC system periplasm
   L-alanine-L-glutamate [compartment p] + ATP [cytosol] + H2O [cytosol] → L-alanine-L-glutamate [cytosol] + ADP [cytosol] + H+ [cytosol] + Phosphate [cytosol]
   Genes: (PP_0882 or PP_0884 or PP_0885) and PP_0881 and PP_0880 and PP_0879 and PP_0878

10. L Alaninylhistidine Ala His transport via ABC system periplasm
   L alaninylhistidine [compartment p] + ATP [cytosol] + H2O [cytosol] → ADP [cytosol] + L alaninylhistidine [cytosol] + H+ [cytosol] + Phosphate [cytosol]
   Genes: (PP_0882 or PP_0884 or PP_0885) and PP_0881 and PP_0880 and PP_0879 and PP_0878

11. L Alaninylleucine Ala Leu transport via ABC system periplasm
   L alaninylleucine [compartment p] + ATP [cytosol] + H2O [cytosol] → ADP [cytosol] + L alaninylleucine [cytosol] + H+ [cytosol] + Phosphate [cytosol]
   Genes: (PP_0882 or PP_0884 or PP_0885) and PP_0881 and PP_0880 and PP_0879 and PP_0878

12. L Alaninylthreonine Ala thr transport via ABC system periplasm
   L alaninylthreonine [compartment p] + ATP [cytosol] + H2O [cytosol] → ADP [cytosol] + L alaninylthreonine [cytosol] + H+ [cytosol] + Phosphate [cytosol]
   Genes: (PP_0882 or PP_0884 or PP_0885) and PP_0881 and PP_0880 and PP_0879 and PP_0878

13. L Alaninyltryptophan Ala Trp transport via ABC system periplasm
   L alaninyltryptophan [compartment p] + ATP [cytosol] + H2O [cytosol] → ADP [cytosol] + L alaninyltryptophan [cytosol] + H+ [cytosol] + Phosphate [cytosol]
   Genes: (PP_0882 or PP_0884 or PP_0885) and PP_0881 and PP_0880 and PP_0879 and PP_0878

14. beta alanyl L alanine transport via ABC system periplasm
   ATP [cytosol] + Beta alanylL alanine [compartment p] + H2O [cytosol] → ADP [cytosol] + Beta alanylL alanine [cytosol] + H+ [cytosol] + Phosphate [cytosol]
   Genes: (PP_0882 or PP_0884 or PP_0885) and PP_0881 and PP_0880 and PP_0879 and PP_0878

15. beta alanyl beta alanine transport via ABC system periplasm
   ATP [cytosol] + Beta alanyl beta alanine [compartment p] + H2O [cytosol] → ADP [cytosol] + Beta alanyl beta alanine [cytosol] + H+ [cytosol] + Phosphate [cytosol]
   Genes: (PP_0882 or PP_0884 or PP_0885) and PP_0881 and PP_0880 and PP_0879 and PP_0878

16. beta alanyl L glycine transport via ABC system periplasm
   ATP [cytosol] + Beta alanylL glycine [compartment p] + H2O [cytosol] → ADP [cytosol] + Beta alanylL glycine [cytosol] + H+ [cytosol] + Phosphate [cytosol]
   Genes: (PP_0882 or PP_0884 or PP_0885) and PP_0881 and PP_0880 and PP_0879 and PP_0878

17. beta alanyl L leucine transport via ABC system periplasm
   ATP [cytosol] + Beta alanylL leucine [compartment p] + H2O [cytosol] → ADP [cytosol] + Beta alanylL leucine [cytosol] + H+ [cytosol] + Phosphate [cytosol]
   Genes: (PP_0882 or PP_0884 or PP_0885) and PP_0881 and PP_0880 and PP_0879 and PP_0878

18. beta alanyl L alanine transport via ABC system periplasm
   ATP [cytosol] + Beta Alaninamide [compartment p] + H2O [cytosol] → ADP [cytosol] + Beta Alaninamide [cytosol] + H+ [cytosol] + Phosphate [cytosol]
   Genes: (PP_0882 or PP_0884 or PP_0885) and PP_0881 and PP_0880 and PP_0879 and PP_0878 Closed in the default model.

19. Carnosine transport via ABC system periplasm
   ATP [cytosol] + L-Carnosine [compartment p] + H2O [cytosol] → ADP [cytosol] + L-Carnosine [cytosol] + H+ [cytosol] + Phosphate [cytosol]
   Genes: (PP_0882 or PP_0884 or PP_0885) and PP_0881 and PP_0880 and PP_0879 and PP_0878

20. Choline sulfate ABC transporter
   ATP [cytosol] + Choline sulfate [compartment p] + H2O [cytosol] → ADP [cytosol] + Choline sulfate [cytosol] + H+ [cytosol] + Phosphate [cytosol]
   Genes: (PP_0075 and PP_0076) or (PP_0868 and (PP_0869 or PP_0871) and PP_0870)

21. D arginine transport via ABC system periplasm
   D-Arginine [compartment p] + ATP [cytosol] + H2O [cytosol] → ADP [cytosol] + D-Arginine [cytosol] + H+ [cytosol] + Phosphate [cytosol]

22. D asparagine transport via ABC system periplasm
   D Asparagine [compartment p] + ATP [cytosol] + H2O [cytosol] → ADP [cytosol] + D Asparagine [cytosol] + H+ [cytosol] + Phosphate [cytosol]

23. 1 4 Diguanidinobutane transport via ABC system periplasm
   ATP [cytosol] + 1 4 Diguanidinobutane [compartment p] + H2O [cytosol] → ADP [cytosol] + 1 4 Diguanidinobutane [cytosol] + H+ [cytosol] + Phosphate [cytosol]

24. D leucine transport via ABC system periplasm
   ATP [cytosol] + H2O [cytosol] + D Leucine [compartment p] → ADP [cytosol] + H+ [cytosol] + D Leucine [cytosol] + Phosphate [cytosol]

25. D lysine transport via ABC system periplasm
   ATP [cytosol] + H2O [cytosol] + D-Lysine [compartment p] → ADP [cytosol] + H+ [cytosol] + D-Lysine [cytosol] + Phosphate [cytosol]
   Genes: (PP_0280 and PP_0281 and PP_0282 and PP_0283) or (PP_4483 and PP_4484 and PP_4485 and PP_4486) or (PP_3593 and PP_3594 and PP_3595 and PP_3597)

26. Glycine betaine transport via ABC system periplasm
   ATP [cytosol] + N,N-Dimethylglycine [compartment p] + H2O [cytosol] → ADP [cytosol] + N,N-Dimethylglycine [cytosol] + H+ [cytosol] + Phosphate [cytosol]
   Genes: PP_0294 and PP_0295 and PP_0296

27. dimethyl sulfone transport via ABC system periplasm
   ATP [cytosol] + Dimethyl sulfone [compartment p] + H2O [cytosol] → ADP [cytosol] + Dimethyl sulfone [cytosol] + H+ [cytosol] + Phosphate [cytosol]
   Genes: (PP_0237 and PP_0240 and PP_0239) or (PP_0233 and PP_0232 and PP_0231)

28. D Ornithine transport via ABC system periplasm
   ATP [cytosol] + H2O [cytosol] + D-Ornithine [compartment p] → ADP [cytosol] + H+ [cytosol] + D-Ornithine [cytosol] + Phosphate [cytosol]
   Genes: PP_0280 and PP_0281 and PP_0282 and PP_0283

29. D proline transport via ABC system periplasm
   ATP [cytosol] + H2O [cytosol] + D-Proline [compartment p] → ADP [cytosol] + H+ [cytosol] + Phosphate [cytosol] + D-Proline [cytosol]

30. D valine transport via ABC system periplasm
   ATP [cytosol] + H2O [cytosol] + D Valine [compartment p] → ADP [cytosol] + H+ [cytosol] + Phosphate [cytosol] + D Valine [cytosol]
   Genes: PP_4863 and PP_4864 and PP_4866 and PP_4867 and PP_4865

31. L Glycinylglutamine Gly Gln transport via ABC system periplasm
   ATP [cytosol] + L glycinylglutamine [compartment p] + H2O [cytosol] → ADP [cytosol] + L glycinylglutamine [cytosol] + H+ [cytosol] + Phosphate [cytosol]
   Genes: (PP_0882 or PP_0884 or PP_0885) and PP_0881 and PP_0880 and PP_0879 and PP_0878

32. L Glycinylglutamate Gly Glu transport via ABC system periplasm
   ATP [cytosol] + L glycinylglutamate [compartment p] + H2O [cytosol] → ADP [cytosol] + L glycinylglutamate [cytosol] + H+ [cytosol] + Phosphate [cytosol]
   Genes: (PP_0882 or PP_0884 or PP_0885) and PP_0881 and PP_0880 and PP_0879 and PP_0878

33. L Glycinilglycine Gly Gly transport via ABC system periplasm
   ATP [cytosol] + Glycylglycine [compartment p] + H2O [cytosol] → ADP [cytosol] + Glycylglycine [cytosol] + H+ [cytosol] + Phosphate [cytosol]
   Genes: (PP_0882 or PP_0884 or PP_0885) and PP_0881 and PP_0880 and PP_0879 and PP_0878

34. L Glycinylmethionine Gly Met transport via ABC system periplasm
   ATP [cytosol] + L Glycinylmethionine [compartment p] + H2O [cytosol] → ADP [cytosol] + L Glycinylmethionine [cytosol] + H+ [cytosol] + Phosphate [cytosol]
   Genes: (PP_0882 or PP_0884 or PP_0885) and PP_0881 and PP_0880 and PP_0879 and PP_0878

35. L Glycinilphenylalanin Gly Phe transport via ABC system periplasm
   ATP [cytosol] + Glycylphenylalanine [compartment p] + H2O [cytosol] → ADP [cytosol] + Glycylphenylalanine [cytosol] + H+ [cytosol] + Phosphate [cytosol]
   Genes: (PP_0882 or PP_0884 or PP_0885) and PP_0881 and PP_0880 and PP_0879 and PP_0878

36. L Glycinylserine Gly Ser transport via ABC system periplasm
   ATP [cytosol] + L glycinylserine [compartment p] + H2O [cytosol] → ADP [cytosol] + L glycinylserine [cytosol] + H+ [cytosol] + Phosphate [cytosol]
   Genes: (PP_0882 or PP_0884 or PP_0885) and PP_0881 and PP_0880 and PP_0879 and PP_0878

37. Guanidinoacetate transport via ABC system periplasm
   ATP [cytosol] + Guanidinoacetate [compartment p] + H2O [cytosol] → ADP [cytosol] + Guanidinoacetate [cytosol] + H+ [cytosol] + Phosphate [cytosol]

38. Guanidinovaleric acid transport via ABC system periplasm
   ATP [cytosol] + Delta Guanidinovaleric acid [compartment p] + H2O [cytosol] → ADP [cytosol] + Delta Guanidinovaleric acid [cytosol] + H+ [cytosol] + Phosphate [cytosol]

39. L hcys L transport via ABC system periplasm
   ATP [cytosol] + H2O [cytosol] + L-Homocysteine [compartment p] → ADP [cytosol] + H+ [cytosol] + L-Homocysteine [cytosol] + Phosphate [cytosol]

40. L Histidinylglycine His Gly transport via ABC system periplasm
   ATP [cytosol] + H2O [cytosol] + L histidinylglycine [compartment p] → ADP [cytosol] + H+ [cytosol] + L histidinylglycine [cytosol] + Phosphate [cytosol]
   Genes: (PP_0882 or PP_0884 or PP_0885) and PP_0881 and PP_0880 and PP_0879 and PP_0878

41. L Histidinylhistidine His His transport via ABC system periplasm
   ATP [cytosol] + H2O [cytosol] + L histidinylhistidine [compartment p] → ADP [cytosol] + H+ [cytosol] + L histidinylhistidine [cytosol] + Phosphate [cytosol]
   Genes: (PP_0882 or PP_0884 or PP_0885) and PP_0881 and PP_0880 and PP_0879 and PP_0878

42. L leucylleucine leuleu transport via ABC system periplasm
   ATP [cytosol] + H2O [cytosol] + Leucylleucine [compartment p] → ADP [cytosol] + H+ [cytosol] + Leucylleucine [cytosol] + Phosphate [cytosol]
   Genes: (PP_0882 or PP_0884 or PP_0885) and PP_0881 and PP_0880 and PP_0879 and PP_0878

43. mannose transport via ABC transporter
   ATP [cytosol] + H2O [cytosol] + D-Mannose [compartment p] → ADP [cytosol] + H+ [cytosol] + D-Mannose [cytosol] + Phosphate [cytosol]

44. Carbamoylputrescine transport via ABC system periplasm
   N-Carbamoylputrescine [compartment p] + ATP [cytosol] + H2O [cytosol] → N-Carbamoylputrescine [cytosol] + ADP [cytosol] + H+ [cytosol] + Phosphate [cytosol]

45. oxo arginine transport via ABC system periplasm
   2-Oxoarginine [compartment p] + ATP [cytosol] + H2O [cytosol] → 2-Oxoarginine [cytosol] + ADP [cytosol] + H+ [cytosol] + Phosphate [cytosol]

46. Phenylacetaldehyde transport via ABC system periplasm
   ATP [cytosol] + H2O [cytosol] + Phenylacetaldehyde [compartment p] → ADP [cytosol] + H+ [cytosol] + Phenylacetaldehyde [cytosol] + Phosphate [cytosol]
   Genes: PP_3466 or (PP_2673 and PP_2676)

47. phenylethylethanol abc transporter
   ATP [cytosol] + H2O [cytosol] + Phenylethyl alcohol [compartment p] → ADP [cytosol] + H+ [cytosol] + Phenylethyl alcohol [cytosol] + Phosphate [cytosol]
   Genes: PP_2673 and PP_2676

48. Phenyl ethylamine transport via ABC system periplasm
   ATP [cytosol] + H2O [cytosol] + Phenethylamine [compartment p] → ADP [cytosol] + H+ [cytosol] + Phenethylamine [cytosol] + Phosphate [cytosol]
   Genes: PP_3466

49. phosphate transport via ABC system uptake periplasm
   ATP [cytosol] + H2O [cytosol] + Diphosphate [compartment p] → ADP [cytosol] + H+ [cytosol] + Phosphate [cytosol] + Diphosphate [cytosol]
   Genes: (PP_5327 and PP_5326 and PP_5328 and PP_5329) or (PP_2658 and PP_2659 and PP_2657 and PP_2656)

50. siroheme transport via ABC system periplasm to cytosol
   ATP [cytosol] + H2O [cytosol] + Siroheme [compartment p] → ADP [cytosol] + H+ [cytosol] + Phosphate [cytosol] + Siroheme [cytosol]
   Genes: PP_4689 and PP_4687 and PP_4688 and PP_4686

51. pentanesulfonate transport via ABC system periplasm
   ATP [cytosol] + H2O [cytosol] + Pentanesulfonate [compartment p] → ADP [cytosol] + H+ [cytosol] + Pentanesulfonate [cytosol] + Phosphate [cytosol]
   Genes: (PP_0237 and PP_0240 and PP_0239) or (PP_0233 and PP_0232 and PP_0231)

Genes: PP_3814, PP_3815, PP_3816, PP_3817, PP_1259, PP_1137, PP_1138, PP_1139, PP_1140, PP_1141, PP_0882, PP_0884, PP_0885, PP_0881, PP_0880, PP_0879, PP_0878, PP_0075, PP_0076, PP_0868, PP_0869, PP_0871, PP_0870, PP_0280, PP_0281, PP_0282, PP_0283, PP_4483, PP_4484, PP_4485, PP_4486, PP_3593, PP_3594, PP_3595, PP_3597, PP_0294, PP_0295, PP_0296, PP_0237, PP_0240, PP_0239, PP_0233, PP_0232, PP_0231, PP_4863, PP_4864, PP_4866, PP_4867, PP_4865, PP_3466, PP_2673, PP_2676, PP_5327, PP_5326, PP_5328, PP_5329, PP_2658, PP_2659, PP_2657, PP_2656, PP_4689, PP_4687, PP_4688, PP_4686

Subsystem: Transport, ABC system